spermidine biosynthesis I in an organism or community that the file does not name
Subsystem of Fischerella-sp-NIES-3754 (paromita98/RECONSTRUCTION-OF-GENOME-SCALE-METABOLIC-MODEL), a genome-scale metabolic model of an organism or community that the file does not name. It holds 4 reactions and 1 gene.

1. S-adenosyl-L-methionine carboxy-lyase [(5-deoxy-5-adenosyl)(3-aminopropyl)methylsulfonium-forming] (rxn00127_c0), EC 4.1.1.50
   H+ + S-Adenosyl-L-methionine -> CO2 + S-Adenosylmethioninamine  (cytosol)

2. S-Adenosylmethioninamine:putrescine 3-aminopropyltransferase (rxn01406_c0), EC 2.5.1.16
   S-Adenosylmethioninamine + Putrescine <-> H+ + 5-Methylthioadenosine + Spermidine  (cytosol)

3. S-adenosylmethioninamine:spermidine 3-aminopropyltransferase (rxn02061_c0), EC 2.5.1.22
   S-Adenosylmethioninamine + Spermidine <-> H+ + 5-Methylthioadenosine + Spermine  (cytosol)
   Genes: NZ_AP017305_1_3093260_3092382

4. S-adenosylmethioninamine:cadaverine 3-aminopropyltransferase (rxn12049_c0), EC 2.5.1.16
   S-Adenosylmethioninamine + Cadaverine <-> H+ + 5-Methylthioadenosine + Aminopropylcadaverine  (cytosol)